SRR9205966.asm1 (Gibbons-Lab/2021_microbiome_course_data): Histidine metabolism
Organism: an organism or community that the file does not name
21 reactions and 15 genes.
The model file names no subsystems; reactions are grouped by the subsystem or pathway that their identifiers have in BiGG, VMH, KEGG or MetaCyc, so a group may be only a fragment of its pathway.

- Allantoate + H2O <=> (-)-Ureidoglycolate + Urea in the cytosol. Allantoate amidinohydrolase  reversible (EC 3.5.3.4), no gene assigned. Rhea 11016, 11017; KEGG R02422; MetaNetX MNXR95767.
- N-Formyl-L-glutamate + H2O => Formate + L-Glutamate + H+ in the cytosol. N-Formyl-L-glutamate amidohydrolase (EC 3.5.1.68), no gene assigned. Rhea 12476, 12477; KEGG R00525; MetaNetX MNXR101945.
- L-Glutamate + 3-(Imidazol-4-yl)-2-oxopropyl phosphate => 2-Oxoglutarate + L-Histidinol phosphate in the cytosol. Histidinol-phosphate transaminase (EC 2.6.1.9), encoded by k141_49_30. Rhea 23744, 23745; KEGG R03243; MetaNetX MNXR95852.
- H2O + L-Histidinol phosphate => L-Histidinol + Phosphate in the cytosol. Histidinol-phosphatase (EC 3.1.3.15), encoded by k141_49_31 or k141_73_19. Rhea 14465, 14466; KEGG R03013; MetaNetX MNXR100642.
- H2O + L-Histidinol + 2 Nicotinamide adenine dinucleotide => 3 H+ + L-Histidine + 2 Nicotinamide adenine dinucleotide - reduced in the cytosol. Histidinol dehydrogenase, cytosol (EC 1.1.1.23), encoded by k141_49_29. Rhea 20641, 20642; KEGG R01158; MetaNetX MNXR100587.
- L-Histidine => Ammonium + Urocanate in the cytosol. Histidase r (EC 4.3.1.3), encoded by k141_47_15. Rhea 21232, 21233; KEGG R01168; MetaNetX MNXR100639.
- H2O + Urocanate => 4-Imidazolone-5-propanoate in the cytosol. Urocanase (EC 4.2.1.49), encoded by k141_47_14. Rhea 13101, 13102; KEGG R02914; MetaNetX MNXR105150.
- 4-Imidazolone-5-propanoate + H2O => N-Formimino-L-glutamate in the cytosol. 4 Imidazolone 5 propanoate propionase, encoded by k141_47_16. MetaNetX MNXR95027.
- H2O + N-Formimino-L-glutamate => Formamide + L-Glutamate in the cytosol. N Formimino L glutamate formiminohydrolase, no gene assigned. MetaNetX MNXR101943.
- 4-Imidazolone-5-propanoate + H2O => N-Formimidoyl-L-glutamate in the cytosol. Imidazolonepropionase (EC 3.5.2.7), encoded by k141_47_16. Rhea 23660, 23661; KEGG R02288; MetaNetX MNXR100896.
- N-Formimidoyl-L-glutamate + 5,6,7,8-Tetrahydrofolate => 5-Formiminotetrahydrofolate + L-Glutamate in the cytosol. Formimidoyltransferase cyclodeaminase (EC 2.1.2.5, 4.3.1.4), encoded by k141_47_13. Rhea 15097, 15098; KEGG R02287; MetaNetX MNXR100281.
- H2O + L-Histidinol + 2 Nicotinamide adenine dinucleotide => 3 H+ + L-Histidine + 2 Nicotinamide adenine dinucleotide - reduced in the cytosol. Histidinol dehydrogenase (EC 1.1.1.23), encoded by k141_49_29. Rhea 20641, 20642; KEGG R01158; MetaNetX MNXR100587.
- L-Histidinol + Nicotinamide adenine dinucleotide <=> H+ + L-histidinal + Nicotinamide adenine dinucleotide - reduced in the cytosol. Histidinol dehydrogenase step (Histidinal forming), encoded by k141_49_29.
- H2O + L-histidinal + Nicotinamide adenine dinucleotide => 2 H+ + L-Histidine + Nicotinamide adenine dinucleotide - reduced in the cytosol. Histidinol dehydrogenase (histidine forming), encoded by k141_49_29.
- ATP + Alpha-D-Ribose 5-phosphate <=> AMP + H+ + 5-Phospho-alpha-D-ribose 1-diphosphate in the cytosol. Phosphoribosylpyrophosphate synthetase (EC 2.7.6.1), encoded by k141_13_22. MetaNetX MNXR103215.
- ATP + 5-Phospho-alpha-D-ribose 1-diphosphate => Diphosphate + 1-(5-Phosphoribosyl)-ATP in the cytosol. ATP phosphoribosyltransferase (EC 2.4.2.17), encoded by k141_49_28. Rhea 18473, 18474; KEGG R01071; MetaNetX MNXR96132.
- H2O + 1-(5-Phosphoribosyl)-ATP => H+ + Diphosphate + 1-(5-Phosphoribosyl)-AMP in the cytosol. Phosphoribosyl-ATP pyrophosphatase (EC 3.6.1.31), encoded by k141_49_29 or k141_49_35 or k141_73_63. Rhea 22828, 22829; KEGG R04035; MetaNetX MNXR103155.
- H2O + 1-(5-Phosphoribosyl)-AMP => 1-(5-Phosphoribosyl)-5-[(5-phosphoribosylamino)methylideneamino]imidazole-4-carboxamide in the cytosol. Phosphoribosyl-AMP cyclohydrolase (EC 3.5.4.19), encoded by k141_49_29 or k141_49_35. Rhea 20049, 20050; KEGG R04037; MetaNetX MNXR103154.
- 1-(5-Phosphoribosyl)-5-[(5-phosphoribosylamino)methylideneamino]imidazole-4-carboxamide <=> 5-[(5-phospho-1-deoxyribulos-1-ylamino)methylideneamino]-1-(5-phosphoribosyl)imidazole-4-carboxamide in the cytosol. 1-(5-phosphoribosyl)-5-[(5-phosphoribosylamino)methylideneamino)imidazole-4-carboxamide isomerase (EC 5.3.1.16), encoded by k141_49_33 or k141_49_34. Rhea 15469, 15470; KEGG R04640; MetaNetX MNXR103169.
- L-Glutamine + 5-[(5-phospho-1-deoxyribulos-1-ylamino)methylideneamino]-1-(5-phosphoribosyl)imidazole-4-carboxamide => 5-Amino-1-(5-Phospho-D-ribosyl)imidazole-4-carboxamide + D-erythro-1-(Imidazol-4-yl)glycerol 3-phosphate + L-Glutamate + H+ in the cytosol. Imidazole-glycerol-3-phosphate synthase (EC 2.4.2.-, 4.1.3.-), encoded by k141_49_32 or k141_49_34 or (k141_49_32 and k141_49_34). Rhea 24793, 24794; KEGG R04558; MetaNetX MNXR100811.
- D-erythro-1-(Imidazol-4-yl)glycerol 3-phosphate => H2O + 3-(Imidazol-4-yl)-2-oxopropyl phosphate in the cytosol. Imidazoleglycerol-phosphate dehydratase (EC 4.2.1.19), encoded by k141_49_31. Rhea 11040, 11041; KEGG R03457; MetaNetX MNXR100813.

Genes: k141_47_16, k141_49_28, k141_47_13, k141_49_29, k141_47_15, k141_49_31, k141_73_19, k141_49_30, k141_49_32, k141_49_34, k141_49_35, k141_73_63, k141_49_33, k141_13_22, k141_47_14